A KEGG organism pathway
Organism: Pseudomonas aeruginosa PAO1 (Prokaryotes > Bacteria > other Gammaproteobacteria > Pseudomonas)
Derived from the reference map by orthology, which does not show that the pathway is active here.

Reactions
- Homogentisate => 4-Maleylacetoacetate. Homogentisate + Oxygen <=> 4-Maleylacetoacetate (R02519, EC 1.13.11.5). Catalysed by homogentisate 1,2-dioxygenase: hmgA (PA2009).
- 4-Maleylacetoacetate <=> 4-Fumarylacetoacetate (R03181, EC 5.2.1.2). Catalysed by maleylacetoacetate isomerase: PA2473, maiA (PA2007).
- 4-Fumarylacetoacetate => Fumarate + Acetoacetate. Acetoacetate + Fumarate <=> 4-Fumarylacetoacetate + H2O (R01364, EC 3.7.1.2). Catalysed by fumarylacetoacetase: fahA (PA2008).
- Acrylic acid => Propenoyl-CoA. Acetyl-CoA + Acrylic acid <=> Acetate + Propenoyl-CoA (R05509, EC 2.8.3.12). Catalysed by glutaconate CoA-transferase, subunit A: PA0226; glutaconate CoA-transferase, subunit B: PA0227.
- Acrylamide => Acrylic acid. Acrylic acid + Ammonia <=> Acrylamide + H2O (R05551, EC 3.5.1.4). Catalysed by amidase: PA0704, PA0202, amiE (PA3366), PA4342, PA4163.
- Phenylacetaldehyde => Phenylacetic acid. Phenylacetaldehyde + NAD+ + H2O <=> Phenylacetic acid + NADH + H+ (R02536, EC 1.2.1.39). Catalysed by phenylacetaldehyde dehydrogenase: PA4073.
- 2-Phenylacetamide => Phenylacetic acid. 2-Phenylacetamide + H2O <=> Phenylacetic acid + Ammonia (R02540, EC 3.5.1.4). Catalysed by amidase: PA0704, PA0202, amiE, PA4342, PA4163.

Compounds on the reference map, across all species
Fumarate; Acetoacetate; (S)-Lactate; Acrylic acid; Homogentisate; 2-Hydroxy-2,4-pentadienoate; Phenylacetaldehyde; Lactoyl-CoA; Propenoyl-CoA; 4-Maleylacetoacetate; 4-Fumarylacetoacetate; Acrylamide; Acrylonitrile; 2-Phenylacetamide; 3-Hydroxyphenylacetate; 2-Hydroxyphenylacetate; Styrene; Styrene-cis-2,3-dihydrodiol; 3-Vinylcatechol; Phenylacetic acid; 2-Hydroxy-6-oxoocta-2,4,7-trienoate; Phenylacetonitrile; (Z)-Phenylacetaldehyde oxime; (S)-2-Phenyloxirane

This pathway is Styrene degradation - Pseudomonas aeruginosa PAO1.
KEGG pathway pae00643
Class: Metabolism > Xenobiotics biodegradation and metabolism

Related pathways
- Citrate cycle (TCA cycle); Phenylalanine metabolism; Benzoate degradation; Pyruvate metabolism; Propanoate metabolism

References
- Rodriguez-Saiz M et al. Reduced function of a phenylacetate-oxidizing cytochrome p450 caused strong genetic improvement in early phylogeny of penicillin-producing strains. J Bacteriol 183:5465-71 (2001) doi:10.1128/JB.183.19.5465-5471.2001
- Ferrer-Sevillano F and Fernandez-Canon JM. Novel phacB-encoded cytochrome P450 monooxygenase from Aspergillus nidulans with 3-hydroxyphenylacetate 6-hydroxylase and 3,4-dihydroxyphenylacetate 6-hydroxylase activities. Eukaryot Cell 6:514-20 (2007) doi:10.1128/EC.00226-06
